Lactobacillus psittaci DSM 15354 (Tjmoutinho/Lactobacillus): Pentose phosphate pathway
Organism: Lactobacillus psittaci DSM 15354
10 reactions and 10 genes.
The model file names no subsystems; reactions are grouped by the subsystem or pathway that their identifiers have in BiGG, VMH, KEGG or MetaCyc, so a group may be only a fragment of its pathway.

1. ATP:D-ribose 5-phosphotransferase (rxn00772_c), EC 2.7.1.15
   ATP + D-Ribose <=> ADP + H+ + ribose-5-phosphate  (cytosol)
   Genes: 1122152_._3_._peg_._586

2. ATP:D-ribose-5-phosphate diphosphotransferase (rxn00770_c), EC 2.7.6.1
   ATP + ribose-5-phosphate <=> AMP + H+ + PRPP  (cytosol)
   Genes: 1122152_._3_._peg_._1184 or 1122152_._3_._peg_._917

3. D-Ribose 1,5-phosphomutase (rxn00778_c), EC 5.4.2.2, 5.4.2.7
   Ribose 1-phosphate <=> ribose-5-phosphate  (cytosol)
   Genes: 1122152_._3_._peg_._1236

4. ATP:2-dehydro-3-deoxy-D-gluconate 6-phosphotransferase (rxn01123_c), EC 2.7.1.178, 2.7.1.45
   ATP + 2-keto-3-deoxygluconate <=> ADP + H+ + 2-Keto-3-deoxy-6-phosphogluconate  (cytosol)
   Genes: 1122152_._3_._peg_._1088

5. Deoxyribokinase (rxn01987_c), EC 2.7.1.15
   ADP + H+ + deoxyribose-5-phosphate <=> ATP + Thyminose  (cytosol)
   Genes: 1122152_._3_._peg_._586

6. beta-D-Glucose-6-phosphate:NADP+ 1-oxoreductase (rxn01975_c), EC 1.1.1.49
   NADP + beta-D-Glucose 6-phosphate <=> NADPH + H+ + 6-phospho-D-glucono-1-5-lactone  (cytosol)
   Genes: 1122152_._3_._peg_._812

7. 6-Phospho-D-glucono-1,5-lactone lactonohydrolase (rxn01476_c), EC 3.1.1.31
   H2O + 6-phospho-D-glucono-1-5-lactone => H+ + 6-Phospho-D-gluconate  (cytosol)
   Genes: 1122152_._3_._peg_._538

8. 6-Phospho-D-gluconate:NADP+ 2-oxidoreductase (decarboxylating) (rxn01115_c), EC 1.1.1.351, 1.1.1.44
   NADP + 6-Phospho-D-gluconate => NADPH + CO2 + D-Ribulose5-phosphate  (cytosol)
   Genes: 1122152_._3_._peg_._1033

9. D-Ribulose-5-phosphate 3-epimerase (rxn01116_c), EC 5.1.3.1
   D-Ribulose5-phosphate <=> D-Xylulose5-phosphate  (cytosol)
   Genes: 1122152_._3_._peg_._421

10. D-Xylulose 5-phosphate D-glyceraldehyde-3-phosphate-lyase (adding phosphate; acetyl-phosphate-forming) (rxn01187_c), EC 4.1.2.22, 4.1.2.9
   Phosphate + D-Xylulose5-phosphate => H2O + Glyceraldehyde3-phosphate + Acetylphosphate  (cytosol)
   Genes: 1122152_._3_._peg_._582